One subsystem of 1528099.0 (lanl/friendlyNets), a genome-scale metabolic model of Lawsonella clevelandensis: 12 reactions and 7 genes.
The model file names no subsystems; reactions are grouped by the subsystem or pathway that their identifiers have in BiGG, VMH, KEGG or MetaCyc, so a group may be only a fragment of its pathway.

reaction | equation | compartment | EC | gene rule | PMID
ATP:pantothenate 4'-phosphotransferase | PAN + ATP => ADP + H+ + 4-phosphopantothenate | cytosol | 2.7.1.33 | VHO00001.1 | -
(R)-4'-Phosphopantothenate:L-cysteine ligase | CTP + L-Cysteine + 4-phosphopantothenate => CMP + (R)-4'-Phosphopantothenoyl-L-cysteine + PPi + 2 H+ | cytosol | 6.3.2.5 | VHO00777.1 | -
N-[(R)-4'-Phosphopantothenoyl]-L-cysteine carboxy-lyase | H+ + (R)-4'-Phosphopantothenoyl-L-cysteine => CO2 + Phosphopantetheine | cytosol | 4.1.1.36 | VHO00777.1 | -
ATP:pantetheine-4'-phosphate adenylyltransferase | Phosphopantetheine + ATP => PPi + Dephospho-CoA | cytosol | 2.7.7.3 | VHN99848.1 | -
ATP:dephospho-CoA 3'-phosphotransferase | Dephospho-CoA + ATP => ADP + CoA + H+ | cytosol | 2.7.1.24 | VHO01690.1 | -
(R)-4'-Phosphopantothenate:L-cysteine ligase | ATP + L-Cysteine + 4-phosphopantothenate => PPi + AMP + 2 H+ + (R)-4'-Phosphopantothenoyl-L-cysteine | cytosol | 6.3.2.5, 6.3.2.51 | VHO00777.1 | -
ATP:pantothenate 4'-phosphotransferase | Pantetheine + ATP => ADP + H+ + Phosphopantetheine | cytosol | 2.7.1.33, 2.7.1.34 | VHO00001.1 | -
2,3-Dihydroxy-3-methylbutanoate:NADP+ oxidoreductase (isomerizing) | ALCTT + NADPH + H+ <=> NADP + 2,3-Dihydroxy-isovalerate | cytosol | 1.1.1.86 | VHN99866.1 | -
2,3-Dihydroxy-3-methylbutanoate hydro-lyase | 2,3-Dihydroxy-isovalerate => 3-Methyl-2-oxobutanoate + H2O | cytosol | 4.2.1.9 | VHN99872.1 | -
5,10-Methylenetetrahydrofolate:3-methyl-2-oxobutanoate hydroxymethyltransferase | H2O + 3-Methyl-2-oxobutanoate + 5-10-Methylenetetrahydrofolate <=> 2-Dehydropantoate + Tetrahydrofolate | cytosol | 2.1.2.11 | VHO00774.1 | -
(R)-Pantoate:NADP+ 2-oxidoreductase | NADPH + H+ + 2-Dehydropantoate => NADP + Pantoate | cytosol | 1.1.1.169 | - | -
CoA:apo-[acyl-carrier-protein] pantetheinephosphotransferase | CoA + apo-ACP => Adenosine 3-5-bisphosphate + ACP | cytosol | 2.7.8.-, 2.7.8.7 | - | -

Genes: VHO00777.1, VHN99872.1, VHO01690.1, VHN99848.1, VHO00001.1, VHO00774.1, VHN99866.1

Subsystem: Pantothenate and CoA biosynthesis